GCA_000742135.1 (dienerlab/2026_strain_course), a genome-scale metabolic model of an organism or community that the file does not name: subsystems with one or two reactions (part 3 of 4)

dTDP-L-daunosamine biosynthesis
- Glucose-1-phosphate + TTP ⇌ PPi + dTDPglucose in the cytosol. dTTP:alpha-D-glucose-1-phosphate thymidylyltransferase (EC 2.7.7.24), encoded by KN046818_1_4774.
- dTDPglucose → H2O + dTDP-4-oxo-6-deoxy-D-glucose in the cytosol. dTDPglucose 4,6-hydro-lyase (EC 4.2.1.46), encoded by KN046818_1_4773.

dTDP-sibirosamine biosynthesis
- Glucose-1-phosphate + TTP ⇌ PPi + dTDPglucose in the cytosol. dTTP:alpha-D-glucose-1-phosphate thymidylyltransferase (EC 2.7.7.24), encoded by KN046818_1_4774.
- dTDPglucose → H2O + dTDP-4-oxo-6-deoxy-D-glucose in the cytosol. dTDPglucose 4,6-hydro-lyase (EC 4.2.1.46), encoded by KN046818_1_4773.

allantoin degradation to ureidoglycolate II (ammonia producing)
- H2O + 2 H+ + Allantoate → CO2 + NH3 + Ureidoglycine in the cytosol. allantoate amidinohydrolase (decarboxylating) (EC 3.5.3.9), encoded by KN046818_1_1440 or KN046818_1_2182.
- 2 H2O + 2 H+ + Allantoate → CO2 + 2 NH3 + Ureidoglycolate in the cytosol. allantoate amidohydrolase (EC 3.5.3.9), encoded by KN046818_1_1440 or KN046818_1_2182.

L-arabinose degradation V
- L-Arabinonate → H2O + 2-Dehydro-3-deoxy-L-pentonate in the cytosol. L-Arabinonate hydro-lyase (EC 4.2.1.25), encoded by KN046818_1_4755.

phenylethylamine degradation II
- H2O + NAD + alpha-Tolualdehyde ⇌ H+ + NADH + PACT in the cytosol. Phenylacetaldehyde:NAD+ oxidoreductase (EC 1.2.1.39), encoded by KN046818_1_1027 or KN046818_1_1071 or KN046818_1_1491 or KN046818_1_1497 or KN046818_1_1904 or KN046818_1_1952 or KN046818_1_2089 or KN046818_1_2340 or KN046818_1_2345 or KN046818_1_3190 or KN046818_1_3591 or KN046818_1_374 or KN046818_1_389 or KN046818_1_706 or KN046818_1_84.

styrene degradation
- H2O + NAD + alpha-Tolualdehyde ⇌ H+ + NADH + PACT in the cytosol. Phenylacetaldehyde:NAD+ oxidoreductase (EC 1.2.1.39), encoded by KN046818_1_1027 or KN046818_1_1071 or KN046818_1_1491 or KN046818_1_1497 or KN046818_1_1904 or KN046818_1_1952 or KN046818_1_2089 or KN046818_1_2340 or KN046818_1_2345 or KN046818_1_3190 or KN046818_1_3591 or KN046818_1_374 or KN046818_1_389 or KN046818_1_706 or KN046818_1_84.

phenylethanol degradation
- H2O + NAD + alpha-Tolualdehyde ⇌ H+ + NADH + PACT in the cytosol. Phenylacetaldehyde:NAD+ oxidoreductase (EC 1.2.1.39), encoded by KN046818_1_1027 or KN046818_1_1071 or KN046818_1_1491 or KN046818_1_1497 or KN046818_1_1904 or KN046818_1_1952 or KN046818_1_2089 or KN046818_1_2340 or KN046818_1_2345 or KN046818_1_3190 or KN046818_1_3591 or KN046818_1_374 or KN046818_1_389 or KN046818_1_706 or KN046818_1_84.

phenylacetate degradation II (anaerobic)
- ATP + CoA + PACT → PPi + 2 H+ + AMP + Phenylacetyl-CoA in the cytosol. Phenylacetate:CoA ligase (EC 6.2.1.30), encoded by KN046818_1_1929.

catechol degradation to 2-hydroxypentadienoate II
- H2O + NAD + 2-Hydroxymuconic semialdehyde ⇌ 2 H+ + NADH + 2-Hydroxymuconate in the cytosol. 2-Hydroxymuconate semialdehyde:NAD+ 6-oxidoreductase (EC 1.2.1.85), encoded by KN046818_1_1027 or KN046818_1_1071 or KN046818_1_1491 or KN046818_1_1497 or KN046818_1_1904 or KN046818_1_1952 or KN046818_1_2089 or KN046818_1_2340 or KN046818_1_2345 or KN046818_1_3190 or KN046818_1_3591 or KN046818_1_374 or KN046818_1_389 or KN046818_1_706.

protocatechuate degradation III (para-cleavage pathway)
- H2O + NAD + 2-Hydroxymuconic semialdehyde ⇌ 2 H+ + NADH + 2-Hydroxymuconate in the cytosol. 2-Hydroxymuconate semialdehyde:NAD+ 6-oxidoreductase (EC 1.2.1.85), encoded by KN046818_1_1027 or KN046818_1_1071 or KN046818_1_1491 or KN046818_1_1497 or KN046818_1_1904 or KN046818_1_1952 or KN046818_1_2089 or KN046818_1_2340 or KN046818_1_2345 or KN046818_1_3190 or KN046818_1_3591 or KN046818_1_374 or KN046818_1_389 or KN046818_1_706.

4-amino-3-hydroxybenzoate degradation
- H2O + NAD + 2-Hydroxymuconic semialdehyde ⇌ 2 H+ + NADH + 2-Hydroxymuconate in the cytosol. 2-Hydroxymuconate semialdehyde:NAD+ 6-oxidoreductase (EC 1.2.1.85), encoded by KN046818_1_1027 or KN046818_1_1071 or KN046818_1_1491 or KN046818_1_1497 or KN046818_1_1904 or KN046818_1_1952 or KN046818_1_2089 or KN046818_1_2340 or KN046818_1_2345 or KN046818_1_3190 or KN046818_1_3591 or KN046818_1_374 or KN046818_1_389 or KN046818_1_706.

2,3-dihydroxybenzoate degradation
- H2O + NAD + 2-Hydroxymuconic semialdehyde ⇌ 2 H+ + NADH + 2-Hydroxymuconate in the cytosol. 2-Hydroxymuconate semialdehyde:NAD+ 6-oxidoreductase (EC 1.2.1.85), encoded by KN046818_1_1027 or KN046818_1_1071 or KN046818_1_1491 or KN046818_1_1497 or KN046818_1_1904 or KN046818_1_1952 or KN046818_1_2089 or KN046818_1_2340 or KN046818_1_2345 or KN046818_1_3190 or KN046818_1_3591 or KN046818_1_374 or KN046818_1_389 or KN046818_1_706.

phenylmercury acetate degradation
- H+ + NADPH + Hg2+ → NADP + Hg in the cytosol. Hg:NADP+ oxidoreductase (EC 1.16.1.1), encoded by KN046818_1_4360 or KN046818_1_577.

L-ascorbate biosynthesis III
- H+ + FAD + Sorbitol → FADH2 + L-Sorbose in the cytosol. D-Sorbitol:(acceptor) 1-oxidoreductase (EC 1.1.99.21), encoded by KN046818_1_2374 or KN046818_1_2454 or KN046818_1_589.

2-keto-L-gulonate biosynthesis
- H+ + FAD + Sorbitol → FADH2 + L-Sorbose in the cytosol. D-Sorbitol:(acceptor) 1-oxidoreductase (EC 1.1.99.21), encoded by KN046818_1_2374 or KN046818_1_2454 or KN046818_1_589.

D-altritol and galactitol degradation
- ATP + D-Tagatose → H+ + ADP + D-Tagatose 6-phosphate in the cytosol. ATP:D-tagatose 6-phosphotransferase (EC 2.7.1.101), encoded by KN046818_1_3016.

D-galactose degradation II
- H2O + L-Gulonolactone ⇌ H+ + Gulonate in the cytosol. L-Gulono-1,4-lactone lactonohydrolase (EC 3.1.1.17), no gene assigned.

naphthalene degradation (aerobic)
- H2O + NAD + Salicylaldehyde ⇌ 2 H+ + NADH + SALC in the cytosol. salicylaldehyde:NAD+ oxidoreductase (EC 1.2.1.65), encoded by KN046818_1_1027 or KN046818_1_1071 or KN046818_1_1491 or KN046818_1_1497 or KN046818_1_1904 or KN046818_1_1952 or KN046818_1_2340 or KN046818_1_2345 or KN046818_1_3190 or KN046818_1_3591 or KN046818_1_374 or KN046818_1_389 or KN046818_1_706.

carbaryl degradation
- H2O + NAD + Salicylaldehyde ⇌ 2 H+ + NADH + SALC in the cytosol. salicylaldehyde:NAD+ oxidoreductase (EC 1.2.1.65), encoded by KN046818_1_1027 or KN046818_1_1071 or KN046818_1_1491 or KN046818_1_1497 or KN046818_1_1904 or KN046818_1_1952 or KN046818_1_2340 or KN046818_1_2345 or KN046818_1_3190 or KN046818_1_3591 or KN046818_1_374 or KN046818_1_389 or KN046818_1_706.

nicotinate degradation III
- Methylitaconate ⇌ Dimethylmaleic acid in the cytosol. Methylitaconate delta2-delta3-isomerase (EC 5.3.3.6), encoded by KN046818_1_4550.
- H+ + NADH + 2-Formylglutarate ⇌ NAD + (S)-2-(Hydroxymethyl)glutarate in the cytosol. (S)-2-hydroxymethylglutarate:NAD+ oxidoreductase (EC 1.1.1.291), encoded by KN046818_1_3020.

gallate biosynthesis
- 5-Dehydroquinate → H2O + 3-Dehydroshikimate in the cytosol. 3-Dehydroquinate hydro-lyase (EC 4.2.1.10), encoded by KN046818_1_2904 or KN046818_1_530.

biotin biosynthesis from 8-amino-7-oxononanoate II
- CO2 + ATP + 7-8-Diaminononanoate → Phosphate + 3 H+ + ADP + Dethiobiotin in the cytosol. 7,8-Diaminononanoate:carbon-dioxide cyclo-ligase (EC 6.3.3.3), encoded by KN046818_1_1277 or KN046818_1_2025.
- 2 S-Adenosyl-L-methionine + Dethiobiotin + 2 Reducedferredoxin + S → 2 L-Methionine + BIOT + 2 5'-Deoxyadenosine + 2 Oxidizedferredoxin in the cytosol. Dethiobiotin:sulfur sulfurtransferase (EC 2.8.1.6), encoded by KN046818_1_1274.

biotin biosynthesis from 8-amino-7-oxononanoate III
- CO2 + ATP + 7-8-Diaminononanoate → Phosphate + 3 H+ + ADP + Dethiobiotin in the cytosol. 7,8-Diaminononanoate:carbon-dioxide cyclo-ligase (EC 6.3.3.3), encoded by KN046818_1_1277 or KN046818_1_2025.
- 2 S-Adenosyl-L-methionine + Dethiobiotin + 2 Reducedferredoxin + S → 2 L-Methionine + BIOT + 2 5'-Deoxyadenosine + 2 Oxidizedferredoxin in the cytosol. Dethiobiotin:sulfur sulfurtransferase (EC 2.8.1.6), encoded by KN046818_1_1274.

8-amino-7-oxononanoate biosynthesis III
- ATP + CoA + Pimelate → PPi + H+ + AMP + Pimeloyl-CoA in the cytosol. 6-Carboxyhyxanoate:CoA ligase (AMP-forming) (EC 6.2.1.14), encoded by KN046818_1_3650.
- H+ + L-Alanine + Pimeloyl-CoA → CO2 + CoA + 8-Amino-7-oxononanoate in the cytosol. 6-Carboxyhexanoyl-CoA:L-alanine C-carboxyhexanoyltransferase (decarboxylating) (EC 2.3.1.47), encoded by KN046818_1_1275 or KN046818_1_4463.

8-amino-7-oxononanoate biosynthesis II
- H+ + L-Alanine + Pimeloyl-CoA → CO2 + CoA + 8-Amino-7-oxononanoate in the cytosol. 6-Carboxyhexanoyl-CoA:L-alanine C-carboxyhexanoyltransferase (decarboxylating) (EC 2.3.1.47), encoded by KN046818_1_1275 or KN046818_1_4463.

indolmycin biosynthesis
- L-Glutamate5-semialdehyde → H2O + H+ + 1-Pyrroline-5-carboxylate in the cytosol. L-glutamate 5-semialdehyde dehydratase (spontaneous), no gene assigned.
- H2O + 2-amino-2-deoxyisochorismic acid → H+ + Pyruvate + trans-2,3-dihydro-3-hydroxyanthranilic acid in the cytosol. phenazine-1-carboxylic acid synthesis, step 2 (EC 1.1.1.399), encoded by KN046818_1_1100 or KN046818_1_1595 or KN046818_1_3203 or KN046818_1_4288.

CDP-4-dehydro-3,6-dideoxy-D-glucose biosynthesis
- H+ + NADH + CDP-4-dehydro-6-deoxy-D-glucose → H2O + NAD + CDP-4-dehydro-3,6-dideoxy-D-glucose in the cytosol. CDP-4-dehydro-3,6-dideoxy-D-glucose:NAD+ 3-oxydoreductase (EC 1.17.1.1), encoded by KN046818_1_2288.
- H+ + NADPH + CDP-4-dehydro-6-deoxy-D-glucose → H2O + NADP + CDP-4-dehydro-3,6-dideoxy-D-glucose in the cytosol. CDP-4-dehydro-3,6-dideoxy-D-glucose:NADP+ 3-oxydoreductase (EC 1.17.1.1), encoded by KN046818_1_2288.

hydroxymethylpyrimidine salvage
- ATP + Toxopyrimidine → H+ + ADP + 4-Amino-5-phosphomethyl-2-methylpyrimidine in the cytosol. ATP:4-amino-5-hydroxymethyl-2-methylpyrimidine 5-phosphotransferase (EC 2.7.1.49), encoded by KN046818_1_3841 or KN046818_1_4048.
- H+ + ATP + 4-Amino-5-phosphomethyl-2-methylpyrimidine ⇌ ADP + 4-Amino-2-methyl-5-diphosphomethylpyrimidine in the cytosol. ATP:4-amino-2-methyl-5-phosphomethylpyrimidine phosphotransferase (EC 2.7.4.7), encoded by KN046818_1_4048.

chondroitin sulfate degradation I (bacterial)
- H2O + 4-Deoxy-beta-D-gluc-4-enuronosyl-(1,3)-N-acetyl-D-galactosamine 6-sulfate → H+ + Sulfate + 4-Deoxy-beta-D-gluc-4-enuronosyl-(1,3)-N-acetyl-D-galactosamine in the cytosol. 4-Deoxy-beta-D-gluc-4-enuronosyl-(1,3)-N-acetyl-D-galactosamine-6-sulfate 6-sulfohydrolase (EC 3.1.6.10), encoded by KN046818_1_1035 or KN046818_1_3774.

L-rhamnose degradation III
- L-Rhamnonate → H2O + 2-Dehydro-3-deoxy-L-rhamnonate in the cytosol. L-Rhamnonate hydro-lyase (EC 4.2.1.90), encoded by KN046818_1_3947.
- H2O + 2-amino-2-deoxyisochorismic acid → H+ + Pyruvate + trans-2,3-dihydro-3-hydroxyanthranilic acid in the cytosol. phenazine-1-carboxylic acid synthesis, step 2 (EC 1.1.1.399), encoded by KN046818_1_1100 or KN046818_1_1595 or KN046818_1_3203 or KN046818_1_4288.

2-aminophenol degradation
- H2O + NAD + 2-Aminomuconate semialdehyde ⇌ 3 H+ + NADH + o-Aminomuconate in the cytosol. 2-Aminomuconate semialdehyde:NAD+ 6-oxidoreductase (EC 1.2.1.32), encoded by KN046818_1_1027 or KN046818_1_1071 or KN046818_1_1491 or KN046818_1_1497 or KN046818_1_1904 or KN046818_1_1952 or KN046818_1_2340 or KN046818_1_2345 or KN046818_1_3190 or KN046818_1_3591 or KN046818_1_389 or KN046818_1_706.
- H2O + NAD + 2-Hydroxy-5-methyl-cis,cis-muconic semialdehyde ⇌ 2 H+ + NADH + 2-Hydroxy-5-methyl-cis,cis-muconate in the cytosol. 2-hydroxy-5-methyl-cis,cis-muconic semialdehyde:NAD+ 6-oxidoreductase (EC 1.2.1.32), encoded by KN046818_1_1027 or KN046818_1_1071 or KN046818_1_1491 or KN046818_1_1497 or KN046818_1_1904 or KN046818_1_1952 or KN046818_1_2340 or KN046818_1_2345 or KN046818_1_3190 or KN046818_1_3591 or KN046818_1_389 or KN046818_1_706.

limonene degradation III (to perillate)
- NAD + Perillyl alcohol ⇌ H+ + NADH + Perillaldehyde in the cytosol. Perillyl-alcohol:NAD+ oxidoreductase (EC 1.1.1.144), encoded by KN046818_1_2368.

anthranilate degradation II (aerobic)
- 2 H+ + O2 + 2 NADH + Anthranilyl-CoA → H2O + 2 NAD + 2-Amino-5-oxo-cyclohex-1-enecarboxy-CoA in the cytosol. anthranilyl-CoA,NADH:oxygen oxidoreductase (de-aromatizing) (EC 1.14.13.40), encoded by KN046818_1_2178.
- 2 H+ + O2 + 2 NADPH + Anthranilyl-CoA → H2O + 2 NADP + 2-Amino-5-oxo-cyclohex-1-enecarboxy-CoA in the cytosol. anthranilyl-CoA,NADH:oxygen oxidoreductase (de-aromatizing) (EC 1.14.13.40), encoded by KN046818_1_2178.

2-aminoethylphosphonate degradation II
- Pyruvate + Ciliatine ⇌ L-Alanine + Phosphonoacetaldehyde in the cytosol. (2-Aminoethyl)phosphonate:pyruvate aminotransferase (EC 2.6.1.37), encoded by KN046818_1_4566.

2-aminoethylphosphonate biosynthesis
- Pyruvate + Ciliatine ⇌ L-Alanine + Phosphonoacetaldehyde in the cytosol. (2-Aminoethyl)phosphonate:pyruvate aminotransferase (EC 2.6.1.37), encoded by KN046818_1_4566.

Kdo transfer to lipid IVA I
- CMP-KDO + Lipid IV(A) → H+ + CMP + KDO-lipid IV(A) in the cytosol. CMP-3-deoxy-D-manno-oct-2-ulosonate:lipid IVA 3-deoxy-D-manno-oct-2-ulosonate transferase (EC 2.4.99.12), encoded by KN046818_1_4475.
- CMP-KDO + KDO-lipid IV(A) → H+ + CMP + kdo2-lipid iva in the cytosol. CMP-3-deoxy-D-manno-oct-2-ulosonate:(KDO)-lipid IVA 3-deoxy-D-manno-oct-2-ulosonate transferase (EC 2.4.99.13), encoded by KN046818_1_4475.

Kdo transfer to lipid IVA II
- CMP-KDO + Lipid IV(A) → H+ + CMP + KDO-lipid IV(A) in the cytosol. CMP-3-deoxy-D-manno-oct-2-ulosonate:lipid IVA 3-deoxy-D-manno-oct-2-ulosonate transferase (EC 2.4.99.12), encoded by KN046818_1_4475.

Kdo transfer to lipid IVA (P. putida)
- CMP-KDO + Lipid IV(A) → H+ + CMP + KDO-lipid IV(A) in the cytosol. CMP-3-deoxy-D-manno-oct-2-ulosonate:lipid IVA 3-deoxy-D-manno-oct-2-ulosonate transferase (EC 2.4.99.12), encoded by KN046818_1_4475.
- CMP-KDO + KDO-lipid IV(A) → H+ + CMP + kdo2-lipid iva in the cytosol. CMP-3-deoxy-D-manno-oct-2-ulosonate:(KDO)-lipid IVA 3-deoxy-D-manno-oct-2-ulosonate transferase (EC 2.4.99.13), encoded by KN046818_1_4475.

Kdo transfer to lipid IVA (P. gingivalis)
- CMP-KDO + Lipid IV(A) → H+ + CMP + KDO-lipid IV(A) in the cytosol. CMP-3-deoxy-D-manno-oct-2-ulosonate:lipid IVA 3-deoxy-D-manno-oct-2-ulosonate transferase (EC 2.4.99.12), encoded by KN046818_1_4475.
- CMP-KDO + KDO-lipid IV(A) → H+ + CMP + kdo2-lipid iva in the cytosol. CMP-3-deoxy-D-manno-oct-2-ulosonate:(KDO)-lipid IVA 3-deoxy-D-manno-oct-2-ulosonate transferase (EC 2.4.99.13), encoded by KN046818_1_4475.

Kdo transfer to lipid IVA (generic)
- CMP-KDO + Lipid IV(A) → H+ + CMP + KDO-lipid IV(A) in the cytosol. CMP-3-deoxy-D-manno-oct-2-ulosonate:lipid IVA 3-deoxy-D-manno-oct-2-ulosonate transferase (EC 2.4.99.12), encoded by KN046818_1_4475.
- CMP-KDO + KDO-lipid IV(A) → H+ + CMP + kdo2-lipid iva in the cytosol. CMP-3-deoxy-D-manno-oct-2-ulosonate:(KDO)-lipid IVA 3-deoxy-D-manno-oct-2-ulosonate transferase (EC 2.4.99.13), encoded by KN046818_1_4475.

Kdo transfer to lipid IVA (Vibrio cholerae serogroup O1 El Tor)
- CMP-KDO + Lipid IV(A) → H+ + CMP + KDO-lipid IV(A) in the cytosol. CMP-3-deoxy-D-manno-oct-2-ulosonate:lipid IVA 3-deoxy-D-manno-oct-2-ulosonate transferase (EC 2.4.99.12), encoded by KN046818_1_4475.

Kdo transfer to lipid IVA (Brucella)
- CMP-KDO + Lipid IV(A) → H+ + CMP + KDO-lipid IV(A) in the cytosol. CMP-3-deoxy-D-manno-oct-2-ulosonate:lipid IVA 3-deoxy-D-manno-oct-2-ulosonate transferase (EC 2.4.99.12), encoded by KN046818_1_4475.
- CMP-KDO + KDO-lipid IV(A) → H+ + CMP + kdo2-lipid iva in the cytosol. CMP-3-deoxy-D-manno-oct-2-ulosonate:(KDO)-lipid IVA 3-deoxy-D-manno-oct-2-ulosonate transferase (EC 2.4.99.13), encoded by KN046818_1_4475.

Kdo transfer to lipid IVA (H. pylori)
- CMP-KDO + Lipid IV(A) → H+ + CMP + KDO-lipid IV(A) in the cytosol. CMP-3-deoxy-D-manno-oct-2-ulosonate:lipid IVA 3-deoxy-D-manno-oct-2-ulosonate transferase (EC 2.4.99.12), encoded by KN046818_1_4475.
- CMP-KDO + KDO-lipid IV(A) → H+ + CMP + kdo2-lipid iva in the cytosol. CMP-3-deoxy-D-manno-oct-2-ulosonate:(KDO)-lipid IVA 3-deoxy-D-manno-oct-2-ulosonate transferase (EC 2.4.99.13), encoded by KN046818_1_4475.

lactose degradation II
- H2O + 3-Ketolactose → beta-D-Glucose + 3-Keto-beta-D-galactose in the cytosol. 3-Ketolactose galactohydrolase (EC 3.2.1.23), encoded by KN046818_1_2064 or KN046818_1_2385 or KN046818_1_3218 or KN046818_1_3516 or KN046818_1_3533 or KN046818_1_3785 or KN046818_1_4021 or KN046818_1_907.

(5R)-carbapenem carboxylate biosynthesis
- 2 H+ + NADH + 4-Hydroxy-L-glutamate ⇌ H2O + NAD + L-4-Hydroxyglutamatesemialdehyde in the cytosol. L-erythro-4-Hydroxyglutamate:NAD+ oxidoreductase (EC 1.2.1.88), encoded by KN046818_1_1491 or KN046818_1_1511 or KN046818_1_1952 or KN046818_1_3190 or KN046818_1_389.
- L-Proline + Ubiquinone-8 → H+ + 1-Pyrroline-5-carboxylate + Ubiquinol-8 in the cytosol. proline oxidase (EC 1.5.5.2), encoded by KN046818_1_1511 or KN046818_1_803.

nylon-6 oligomer degradation
- H2O + NADP + 6-Oxohexanoate ⇌ 2 H+ + NADPH + Adipate in the cytosol. 6-Oxohexanoate:NADP oxidoreductase (EC 1.2.1.4), encoded by KN046818_1_1027 or KN046818_1_1071 or KN046818_1_1491 or KN046818_1_1497 or KN046818_1_1904 or KN046818_1_1952 or KN046818_1_2089 or KN046818_1_2345 or KN046818_1_3190 or KN046818_1_3591 or KN046818_1_374 or KN046818_1_389 or KN046818_1_706.

adenosylcobinamide-GDP salvage from assorted adenosylcobamides
- GTP + Adenosyl cobinamide phosphate ⇌ PPi + Adenosylcobinamide-GDP in the cytosol. Adenosyl cobinamide phosphate guanyltransferase (EC 2.7.7.62), encoded by KN046818_1_3410.

p-cumate degradation to 2-hydroxypentadienoate
- H+ + O2 + NADH + p-Cumate → NAD + cis-2,3-Dihydroxy-2,3-dihydro-p-cumate in the cytosol. rxn03561 (EC 1.14.12.25), encoded by KN046818_1_2290 or KN046818_1_3184.
- H2O + 2-Hydroxy-6-oxo-7-methylocta-2,4-dienoate → H+ + Oxopent-4-enoate + Isobutyrate in the cytosol. 2-Hydroxy-6-oxo-7-methylocta-2,4-dienoate acylhydrolase (EC 3.7.1.-), encoded by KN046818_1_2499.

4-toluenesulfonate degradation I
- NAD + 4-Sulfobenzyl alcohol ⇌ H+ + NADH + 4-Sulfobenzaldehyde in the cytosol. 4-(hydroxymethyl)benzenesulfonate:NAD+ oxidoreductase (EC 1.1.1.257), encoded by KN046818_1_1027 or KN046818_1_1071 or KN046818_1_1491 or KN046818_1_1904 or KN046818_1_1952 or KN046818_1_2340 or KN046818_1_2345 or KN046818_1_3190 or KN046818_1_706.
- H2O + NAD + 4-Sulfobenzaldehyde ⇌ 2 H+ + NADH + 4-Sulfobenzoate in the cytosol. 4-formylbenzenesulfonate:NAD+ oxidoreductase (EC 1.2.1.62), encoded by KN046818_1_1027 or KN046818_1_1071 or KN046818_1_1491 or KN046818_1_1904 or KN046818_1_1952 or KN046818_1_2340 or KN046818_1_2345 or KN046818_1_3190 or KN046818_1_706.

fluoroacetate degradation
- H2O + Chloroacetic acid ⇌ H+ + Glycolate + Cl- in the cytosol. Chloroacetic acid halidohydrolase (EC 3.8.1.2), no gene assigned.

2-chloroacrylate degradation I
- H2O + Chloroacetic acid ⇌ H+ + Glycolate + Cl- in the cytosol. Chloroacetic acid halidohydrolase (EC 3.8.1.2), no gene assigned.
- H2O + (S)-2-Haloacid ⇌ 2 H+ + Halide + (R)-2-Hydroxyacid in the cytosol. (S)-2-haloacid halidohydrolase (EC 3.8.1.2), no gene assigned.

butachlor degradation
- H2O + Chloroacetic acid ⇌ H+ + Glycolate + Cl- in the cytosol. Chloroacetic acid halidohydrolase (EC 3.8.1.2), no gene assigned.

formaldehyde oxidation V (bacillithiol-dependent)
- NAD + Formaldehyde + Mycothiol ⇌ H+ + NADH + S-Formylmycothiol in the cytosol. formaldehyde:NAD+ oxidoreductase (mycothiol-formylating) (EC 1.1.1.306), encoded by KN046818_1_4527 or KN046818_1_71.
- NAD + (1S,2R,3R,4S,5S,6R)-2,3,4,5,6-pentahydroxycyclohexyl 2-{[N-acetyl-S-(hydroxymethyl)-L-cysteinyl]amino}-2-deoxy-alpha-D-glucopyranoside ⇌ H+ + NADH + S-Formylmycothiol in the cytosol. S-(hydroxymethyl)mycothiol:NAD+ oxidoreductase (EC 1.1.1.306), encoded by KN046818_1_4527 or KN046818_1_71.

formaldehyde oxidation III (mycothiol-dependent)
- NAD + Formaldehyde + Mycothiol ⇌ H+ + NADH + S-Formylmycothiol in the cytosol. formaldehyde:NAD+ oxidoreductase (mycothiol-formylating) (EC 1.1.1.306), encoded by KN046818_1_4527 or KN046818_1_71.
- NAD + (1S,2R,3R,4S,5S,6R)-2,3,4,5,6-pentahydroxycyclohexyl 2-{[N-acetyl-S-(hydroxymethyl)-L-cysteinyl]amino}-2-deoxy-alpha-D-glucopyranoside ⇌ H+ + NADH + S-Formylmycothiol in the cytosol. S-(hydroxymethyl)mycothiol:NAD+ oxidoreductase (EC 1.1.1.306), encoded by KN046818_1_4527 or KN046818_1_71.

taurine degradation IV
- O2 + 2-Oxoglutarate + Taurine → CO2 + Succinate + Sulfite + Aminoacetaldehyde in the cytosol. Taurine, 2-oxoglutarate:O2 oxidoreductase (sulfite-forming) (EC 1.14.11.17), encoded by KN046818_1_788.

clavulanate biosynthesis
- H2O + Amidinoproclavaminate → Urea + Proclavaminate in the cytosol. Amidinoproclavaminate amidinohydrolase (EC 3.5.3.22), encoded by KN046818_1_3610.

dibenzo-p-dioxin degradation
- H2O + 2-Hydroxy-6-oxo-6-(2-hydroxyphenoxy)-hexa-2,4-dienoate ⇌ H+ + Catechol + 2-Hydroxymuconate in the cytosol. 2-hydroxy-6-oxo-6-(2-hydroxyphenoxy)-hexa-2,4-dienoate benzoylhydrolase (EC 3.7.1.8), encoded by KN046818_1_2499.

2-isopropylphenol degradation
- H2O + 2-Hydroxy-6-oxo-7-methylocta-2,4-dienoate → H+ + Oxopent-4-enoate + Isobutyrate in the cytosol. 2-Hydroxy-6-oxo-7-methylocta-2,4-dienoate acylhydrolase (EC 3.7.1.-), encoded by KN046818_1_2499.

conversion of succinate to propanoate
- Methylmalonyl-CoA → CO2 + Propionyl-CoA in the cytosol. Methylmalonyl-CoA carboxy-lyase (EC 4.1.1.9), encoded by KN046818_1_487 or KN046818_1_1562 or KN046818_1_2014 or KN046818_1_2155 or KN046818_1_2198 or KN046818_1_2691.
- H+ + L-methylmalonyl-CoA → CO2 + Propionyl-CoA in the cytosol. methylmalonyl-CoA carboxy-lyase (EC 4.1.1.9), encoded by KN046818_1_487 or KN046818_1_1562 or KN046818_1_2014 or KN046818_1_2155 or KN046818_1_2198 or KN046818_1_2691.

4-aminobenzoate biosynthesis II
- ADC → H+ + Pyruvate + ABEE in the cytosol. 4-amino-4-deoxychorismate pyruvate-lyase (EC 4.1.3.38), encoded by KN046818_1_1563 or KN046818_1_1564 or KN046818_1_884.

benzoyl-CoA degradation II (anaerobic)
- CoA + 3-Ketopimelyl-CoA ⇌ Acetyl-CoA + Glutaryl-CoA in the cytosol. dicarboxylate 3oxoacyl-coa thiolase (c7:0) (EC 2.3.1.-), encoded by KN046818_1_1928 or KN046818_1_1992 or KN046818_1_3325 or KN046818_1_4821.

toluene degradation to benzoyl-CoA (anaerobic)
- Fumarate + Toluol → Benzylsuccinate in the cytosol. Benzylsuccinate fumarate-lyase (EC 4.1.99.11), encoded by KN046818_1_1334.

L-sorbose degradation
- NAD + Sorbitol 6-phosphate ⇌ H+ + NADH + D-fructose-6-phosphate in the cytosol. D-sorbitol-6-phosphate:NAD 2-oxidoreductase (EC 1.1.1.140), encoded by KN046818_1_3545.
- NAD + D-mannitol-1-phosphate ⇌ H+ + NADH + 6-O-phosphonato-beta-D-fructofuranose in the cytosol. D-Mannitol-1-phosphate:NAD+ 5-oxidoreductase (EC 1.1.1.17), encoded by KN046818_1_3545 or KN046818_1_4445.

D-sorbitol degradation II
- NAD + Sorbitol 6-phosphate ⇌ H+ + NADH + D-fructose-6-phosphate in the cytosol. D-sorbitol-6-phosphate:NAD 2-oxidoreductase (EC 1.1.1.140), encoded by KN046818_1_3545.
- NAD + D-mannitol-1-phosphate ⇌ H+ + NADH + 6-O-phosphonato-beta-D-fructofuranose in the cytosol. D-Mannitol-1-phosphate:NAD+ 5-oxidoreductase (EC 1.1.1.17), encoded by KN046818_1_3545 or KN046818_1_4445.

trimethylamine degradation
- O2 + NADH + (CH3)3N → H2O + NAD + (CH3)3NO in the cytosol. N,N,N-trimethylamine,NADPH:oxygen oxidoreductase (N-oxide-forming) (EC 1.14.13.8), encoded by KN046818_1_1911.

PWY-8292
- O2 + NADH + (CH3)3N → H2O + NAD + (CH3)3NO in the cytosol. N,N,N-trimethylamine,NADPH:oxygen oxidoreductase (N-oxide-forming) (EC 1.14.13.8), encoded by KN046818_1_1911.

GDP-D-glycero-alpha-D-manno-heptose biosynthesis
- Sedoheptulose7-phosphate ⇌ D-Glycero-D-manno-heptose7-phosphate in the cytosol. D-glycero-beta-D-manno-heptose-7-phosphate aldose-ketose-isomerase (EC 5.3.1.28), encoded by KN046818_1_3000 or KN046818_1_686.

taurine degradation I
- Pyruvate + Taurine ⇌ L-Alanine + Sulfoacetaldehyde in the cytosol. taurine:pyruvate aminotransferase (EC 2.6.1.77), encoded by KN046818_1_987.

dibenzothiophene desulfurization
- 2 H+ + NADH + FMN → NAD + FMNH2 in the cytosol. FMNH2:NAD+ oxidoreductase (EC 1.5.1.39), encoded by KN046818_1_1359 or KN046818_1_1448 or KN046818_1_1503 or KN046818_1_4820.

mycothiol oxidation
- NAD + 2 Mycothiol ⇌ H+ + NADH + Mycothione in the cytosol. mycothiol:NAD+ oxidoreductase (EC 1.8.1.15), encoded by KN046818_1_719.
- NADP + 2 Mycothiol ⇌ H+ + NADPH + Mycothione in the cytosol. mycothiol:NADP+ oxidoreductase (EC 1.8.1.15), encoded by KN046818_1_719.

aminopropanol phosphate biosynthesis I
- ATP + L-Threonine → H+ + ADP + L-Threonine phosphate in the cytosol. threonine-phosphate synthase (EC 2.7.1.177), encoded by KN046818_1_3370.
- H+ + L-Threonine phosphate → CO2 + (R)-1-Aminopropan-2-yl phosphate in the cytosol. L-threonine-O-3-phosphate carboxy-lyase (EC 4.1.1.81), encoded by KN046818_1_3369.

urate conversion to allantoin I
- H2O + 5-Hydroxyisourate → H+ + 5-Hydroxy-2-oxo-4-ureido-2,5-dihydro-1H-imidazole-5-carboxylate in the cytosol. 5-Hydroxyisourate amidohydrolase (EC 3.5.2.17), no gene assigned.

urate conversion to allantoin II
- H+ + O2 + NADH + Urate → H2O + NAD + 5-Hydroxyisourate in the cytosol. urate,NADH:oxygen oxidoreductase (5-hydroxyisourate forming) (EC 1.14.13.113), encoded by KN046818_1_2122.
- H2O + 5-Hydroxyisourate → H+ + 5-Hydroxy-2-oxo-4-ureido-2,5-dihydro-1H-imidazole-5-carboxylate in the cytosol. 5-Hydroxyisourate amidohydrolase (EC 3.5.2.17), no gene assigned.

urate conversion to allantoin III
- H2O + 5-Hydroxyisourate → H+ + 5-Hydroxy-2-oxo-4-ureido-2,5-dihydro-1H-imidazole-5-carboxylate in the cytosol. 5-Hydroxyisourate amidohydrolase (EC 3.5.2.17), no gene assigned.

pyoverdine I biosynthesis
- L-Glutamate + L-Aspartate4-semialdehyde ⇌ 2-Oxoglutarate + L-2,4-Diaminobutyrate in the cytosol. L-2,4-diaminobutyrate:2-oxoglutarate 4-aminotransferase (EC 2.6.1.76), encoded by KN046818_1_2222 or KN046818_1_3057 or KN046818_1_4319 or KN046818_1_705.

rhizobactin 1021 biosynthesis
- L-Glutamate + L-Aspartate4-semialdehyde ⇌ 2-Oxoglutarate + L-2,4-Diaminobutyrate in the cytosol. L-2,4-diaminobutyrate:2-oxoglutarate 4-aminotransferase (EC 2.6.1.76), encoded by KN046818_1_2222 or KN046818_1_3057 or KN046818_1_4319 or KN046818_1_705.
- H+ + L-2,4-Diaminobutyrate → CO2 + 1,3-Propanediamine in the cytosol. L-2,4-diaminobutanoate carboxy-lyase (EC 4.1.1.86), encoded by KN046818_1_2223.

ectoine degradation
- L-Glutamate + L-Aspartate4-semialdehyde ⇌ 2-Oxoglutarate + L-2,4-Diaminobutyrate in the cytosol. L-2,4-diaminobutyrate:2-oxoglutarate 4-aminotransferase (EC 2.6.1.76), encoded by KN046818_1_2222 or KN046818_1_3057 or KN046818_1_4319 or KN046818_1_705.

baumannoferrin biosynthesis
- L-Glutamate + L-Aspartate4-semialdehyde ⇌ 2-Oxoglutarate + L-2,4-Diaminobutyrate in the cytosol. L-2,4-diaminobutyrate:2-oxoglutarate 4-aminotransferase (EC 2.6.1.76), encoded by KN046818_1_2222 or KN046818_1_3057 or KN046818_1_4319 or KN046818_1_705.
- H+ + L-2,4-Diaminobutyrate → CO2 + 1,3-Propanediamine in the cytosol. L-2,4-diaminobutanoate carboxy-lyase (EC 4.1.1.86), encoded by KN046818_1_2223.

sulfoacetaldehyde degradation II
- H2O + NAD + Sulfoacetaldehyde ⇌ 2 H+ + NADH + Sulfoacetate in the cytosol. sulfoacetaldehyde:NAD+ oxidoreductase (EC 1.2.1.73), encoded by KN046818_1_1071 or KN046818_1_1491 or KN046818_1_1952 or KN046818_1_2089 or KN046818_1_3190 or KN046818_1_374 or KN046818_1_389 or KN046818_1_706.

vitamin E biosynthesis (tocopherols)
- S-Adenosyl-L-methionine + gamma-Tocopherol → H+ + S-Adenosyl-homocysteine + Vitamin E in the cytosol. S-adenosyl-L-methionine:gamma-tocopherol 5-O-methyltransferase (EC 2.1.1.95), encoded by KN046818_1_17.
- S-Adenosyl-L-methionine + delta-Tocopherol → H+ + S-Adenosyl-homocysteine + beta-Tocopherol in the cytosol. S-adenosyl-L-methionine:delta-tocopherol 5-O-methyltransferase (EC 2.1.1.95), encoded by KN046818_1_17.

cyanuric acid degradation II
- 2 H+ + Carbamate ⇌ CO2 + NH3 in the cytosol. carbamate hydro-lyase (EC 3.5.1.110), encoded by KN046818_1_1507.

cyanuric acid degradation I
- 2 H+ + Carbamate ⇌ CO2 + NH3 in the cytosol. carbamate hydro-lyase (EC 3.5.1.110), encoded by KN046818_1_1507.

uracil degradation III
- 2 H+ + Carbamate ⇌ CO2 + NH3 in the cytosol. carbamate hydro-lyase (EC 3.5.1.110), encoded by KN046818_1_1507.
- H+ + NADPH + 3-Oxopropanoate → NADP + Hydracrylic acid in the cytosol. 3-hydroxypropionate:NADP+ oxidoreductase (EC 1.1.1.298), encoded by KN046818_1_1504 or KN046818_1_2041 or KN046818_1_988.

pyrroloquinoline quinone biosynthesis
- 3 O2 + 6-(2-Amino-2-carboxyethyl)-7,8-dioxo-7,8-dihydroquinoline-2,4- dicarboxylate → 2 H2O + H+ + 2 H2O2 + Pyrroloquinoline-quinone in the cytosol. 6-(2-Amino-2-carboxyethyl)-7,8-dioxo-7,8-dihydroquinoline-2,4- (EC 1.3.3.11), encoded by KN046818_1_2231.
- 3 O2 + 6-(2-Amino-2-carboxyethyl)-7,8-dioxo-1,2,3,4,7,8-hexahydroquinoline- 2,4-dicarboxylate → 2 H2O + H+ + 2 H2O2 + Pyrroloquinoline-quinone in the cytosol. 6-(2-Amino-2-carboxyethyl)-7,8-dioxo-7,8-dihydroquinoline-2,4-dicarboxylate:oxygen oxidoreductase (cyclizing) (EC 1.3.3.11), encoded by KN046818_1_2231.

3-methylthiopropanoate biosynthesis
- O2 + 1,2-dihydroxy-3-keto-5-methylthiopentene → H+ + Formate + CO + 3-Methylthiopropionate in the cytosol. 1,2-dihydroxy-5-(methylthio)pent-1-en-3-one:oxygen oxidoreductase (formate- and CO-forming) (EC 1.13.11.53), encoded by KN046818_1_1131.

candicidin biosynthesis
- Acetyl-CoA + carboxybiotin → Malonyl-CoA + BIOT in the cytosol. Acetyl-CoA carbon-dioxide ligase (EC 2.1.3.15), encoded by KN046818_1_3894 and KN046818_1_655.
- Acetyl-CoA + Carboxybiotin-carboxyl-carrier protein → Malonyl-CoA + Holo-[carboxylase] in the cytosol. Acetyl-CoA:carbon-dioxide ligase (ADP-forming) (EC 2.1.3.15), encoded by KN046818_1_3894 and KN046818_1_655.

bryostatin biosynthesis
- Malonyl-CoA + ACP → CoA + Malonyl-acyl-carrierprotein- in the cytosol. Malonyl-CoA:[acyl-carrier-protein] S-malonyltransferase (EC 2.3.1.39), encoded by KN046818_1_1559 or KN046818_1_1598 or KN046818_1_2155 or KN046818_1_2691.

pederin biosynthesis
- Malonyl-CoA + ACP → CoA + Malonyl-acyl-carrierprotein- in the cytosol. Malonyl-CoA:[acyl-carrier-protein] S-malonyltransferase (EC 2.3.1.39), encoded by KN046818_1_1559 or KN046818_1_1598 or KN046818_1_2155 or KN046818_1_2691.

PWY-8438
- Malonyl-CoA + ACP → CoA + Malonyl-acyl-carrierprotein- in the cytosol. Malonyl-CoA:[acyl-carrier-protein] S-malonyltransferase (EC 2.3.1.39), encoded by KN046818_1_1559 or KN046818_1_1598 or KN046818_1_2155 or KN046818_1_2691.

arsenate detoxification III
- Arsenite [cytosol] ⇌ Arsenite [extracellular space]. arsenite transporter via uniport, encoded by KN046818_1_3288 or KN046818_1_3917.

L-glutamate biosynthesis V
- 2 H+ + 2-Oxoglutarate + L-Glutamine + 2 Reducedferredoxin → 2 L-Glutamate + 2 Oxidizedferredoxin in the cytosol. L-Glutamate:ferredoxin oxidoreductase (transaminating) (EC 1.4.7.1), encoded by KN046818_1_2934.

acyl-CoA hydrolysis
- H2O + Acyl-CoA → 2 H+ + CoA + Carboxylic acid in the cytosol. Acyl-CoA hydrolase (EC 3.1.2.20), encoded by KN046818_1_4797 or KN046818_1_890 or KN046818_1_948.

2-chlorobenzoate degradation
- H+ + O2 + NADH + 2-Chlorobenzoate ⇌ CO2 + NAD + Catechol + Cl- in the cytosol. 2-chlorobenzoate,NADH:oxygen oxidoreductase (1,2-hydroxylating, dechlorinating, decarboxylating) (EC 1.14.12.13), encoded by KN046818_1_2290.

photosynthesis light reactions
- H+ + NADP + 2 Reducedferredoxin → NADPH + 2 Oxidizedferredoxin in the cytosol. Ferredoxin:NADP+ oxidoreductase (EC 1.18.1.2), encoded by KN046818_1_4504.

NADPH to cytochrome c oxidase via plastocyanin
- H+ + NADP + 2 Reducedferredoxin → NADPH + 2 Oxidizedferredoxin in the cytosol. Ferredoxin:NADP+ oxidoreductase (EC 1.18.1.2), encoded by KN046818_1_4504.
- 8 H+ [cytosol] + O2 [cytosol] + 4 Cytochrome c2+ [cytosol] → 2 H2O [cytosol] + 4 Cytochrome c3+ [cytosol] + 4 H+ [extracellular space]. cytochrome c oxidase Complex IV (EC 7.1.1.9), encoded by KN046818_1_868 and KN046818_1_869.

PWY-8275
- H+ + CO2 + Acetyl-CoA + 2 Reducedferredoxin ⇌ Pyruvate + CoA + 2 Oxidizedferredoxin in the cytosol. pyruvate ferredoxin oxidoreductase (EC 1.2.7.1), no gene assigned.

PYR-ACCOA-FROX
- H+ + CO2 + Acetyl-CoA + 2 Reducedferredoxin ⇌ Pyruvate + CoA + 2 Oxidizedferredoxin in the cytosol. pyruvate ferredoxin oxidoreductase (EC 1.2.7.1), no gene assigned.

acyl carrier protein metabolism
- H2O + ACP → H+ + Phosphopantetheine + apo-ACP in the cytosol. [Acyl-carrier-protein] 4'-pantetheine-phosphohydrolase (EC 3.1.4.14), encoded by KN046818_1_830.
- CoA + apo-ACP ⇌ H+ + Adenosine 3-5-bisphosphate + ACP in the cytosol. CoA:apo-[acyl-carrier-protein] pantetheinephosphotransferase (EC 2.7.8.7), encoded by KN046818_1_3670.

acyl carrier protein activation
- CoA + apo-ACP ⇌ H+ + Adenosine 3-5-bisphosphate + ACP in the cytosol. CoA:apo-[acyl-carrier-protein] pantetheinephosphotransferase (EC 2.7.8.7), encoded by KN046818_1_3670.

very long chain fatty acid biosynthesis I
- NADP + (R)-3-Hydroxyacyl-CoA ⇌ H+ + NADPH + 3-Oxoacyl-CoA in the cytosol. (3R)-3-Hydroxyacyl-CoA:NADP+ oxidoreductase (EC 1.1.1.36), encoded by KN046818_1_1868 or KN046818_1_3877 or KN046818_1_4822.

FD-NADH-OXIDO
- H+ + NAD + 2 Reduced rubredoxin ⇌ NADH + 2 Oxidized rubredoxin in the cytosol. Rubredoxin:NAD+ oxidoreductase (EC 1.18.1.3), encoded by KN046818_1_2288 or KN046818_1_3184.
- H+ + NAD + 2 Reducedferredoxin → NADH + 2 Oxidizedferredoxin in the cytosol. Ferredoxin:NAD oxidoreductase (EC 1.18.1.3), encoded by KN046818_1_2288 or KN046818_1_3184.

NADH to cytochrome bo oxidase electron transfer II
- H+ + NADH + Q → NAD + QH2 in the cytosol. NADH:ubiquinone oxidoreductase (EC 1.6.5.9), encoded by ((KN046818_1_3921 or KN046818_1_3928 or KN046818_1_689) and (KN046818_1_3922 or KN046818_1_690) and (KN046818_1_3923 or KN046818_1_691) and (KN046818_1_3924 or KN046818_1_693) and (KN046818_1_3925 or KN046818_1_694) and KN046818_1_3926 and KN046818_1_3927 and KN046818_1_3929 and KN046818_1_3931 and KN046818_1_3932 and KN046818_1_3933 and KN046818_1_692) or KN046818_1_1139.
- 5 H+ [cytosol] + O2 [cytosol] + 2 Ubiquinol-8 [cytosol] → 2 H2O [cytosol] + 5 H+ [extracellular space] + 2 Ubiquinone-8 [cytosol]. ubiquinol oxidase (H+-transporting) (EC 7.1.1.3), encoded by (KN046818_1_1221 or KN046818_1_1674 or KN046818_1_2352 or KN046818_1_868) and KN046818_1_1222.

NADH to cytochrome bd oxidase electron transfer II
- H+ + NADH + Q → NAD + QH2 in the cytosol. NADH:ubiquinone oxidoreductase (EC 1.6.5.9), encoded by ((KN046818_1_3921 or KN046818_1_3928 or KN046818_1_689) and (KN046818_1_3922 or KN046818_1_690) and (KN046818_1_3923 or KN046818_1_691) and (KN046818_1_3924 or KN046818_1_693) and (KN046818_1_3925 or KN046818_1_694) and KN046818_1_3926 and KN046818_1_3927 and KN046818_1_3929 and KN046818_1_3931 and KN046818_1_3932 and KN046818_1_3933 and KN046818_1_692) or KN046818_1_1139.
- 4 H+ [cytosol] + O2 [cytosol] + 2 Ubiquinol-8 [cytosol] → 2 H2O [cytosol] + 4 H+ [extracellular space] + 2 Ubiquinone-8 [cytosol]. ubiquinol oxidase (EC 7.1.1.7), encoded by (KN046818_1_1221 or KN046818_1_1674 or KN046818_1_2352) and KN046818_1_1222.

nitrate reduction VIIIb (dissimilatory)
- H+ + NADH + Q → NAD + QH2 in the cytosol. NADH:ubiquinone oxidoreductase (EC 1.6.5.9), encoded by ((KN046818_1_3921 or KN046818_1_3928 or KN046818_1_689) and (KN046818_1_3922 or KN046818_1_690) and (KN046818_1_3923 or KN046818_1_691) and (KN046818_1_3924 or KN046818_1_693) and (KN046818_1_3925 or KN046818_1_694) and KN046818_1_3926 and KN046818_1_3927 and KN046818_1_3929 and KN046818_1_3931 and KN046818_1_3932 and KN046818_1_3933 and KN046818_1_692) or KN046818_1_1139.
- Nitrate + Ubiquinol-8 → H2O + Nitrite + Ubiquinone-8 in the cytosol. NarA (EC 1.7.5.1), encoded by (KN046818_1_2298 or KN046818_1_2596) and (KN046818_1_2299 or KN046818_1_2595) and (KN046818_1_2301 or KN046818_1_2593).